One subsystem of AGORA2 Roseburia hominis A2 183, a genome-scale metabolic model of Roseburia hominis A2 183, version 2.01: 4 reactions and 2 genes.

1. Glycochenodeoxycholate hydrolysis by bile salt hydrolase (EC 3.5.1.24)
   glycochenodeoxycholate + H2O => chenodeoxycholate + Glycine + H+  (extracellular space)
   Genes: 585394.18.2990.peg or 585394.18.3046.peg

2. Glycocholate hydrolysis by bile salt hydrolase (EC 3.5.1.24)
   glycocholate + H2O => Cholate + Glycine + H+  (extracellular space)
   Genes: 585394.18.2990.peg or 585394.18.3046.peg

3. Taurochenodeoxycholate hydrolysis by bile salt hydrolase (EC 3.5.1.24, EC 3.5.1.74)
   H2O + taurochenodeoxycholate => chenodeoxycholate + H+ + Taurine  (extracellular space)
   Genes: 585394.18.2990.peg or 585394.18.3046.peg

4. Taurocholate hydrolysis by bile salt hydrolase (EC 3.5.1.24)
   H2O + taurocholate => Cholate + H+ + Taurine  (extracellular space)
   Genes: 585394.18.2990.peg or 585394.18.3046.peg

Genes: 585394.18.2990.peg, 585394.18.3046.peg

Subsystem: Bile acid metabolism